Pathway: Vitamin B6 metabolism - Helicobacter pylori PeCan4
KEGG pathway hpc00750
Organism: Helicobacter pylori PeCan4 (Prokaryotes > Bacteria > Campylobacterota > Helicobacter)
The steps and any description are KEGG's general ones. This genome's genes are matched to them by orthology.
Class: Metabolism > Metabolism of cofactors and vitamins

Reactions:
O-Phospho-4-hydroxy-L-threonine => 2-Amino-3-oxo-4-phosphonooxybutyrate. O-Phospho-4-hydroxy-L-threonine + NAD+ <=> 2-Amino-3-oxo-4-phosphonooxybutyrate + NADH + H+ (R05681, EC 1.1.1.262). Catalysed by 4-hydroxythreonine-4-phosphate dehydrogenase: pdxA (HPPC_08085).
2-Amino-3-oxo-4-phosphonooxybutyrate => 3-Amino-2-oxopropyl phosphate. 2-Amino-3-oxo-4-phosphonooxybutyrate <=> 3-Amino-2-oxopropyl phosphate + CO2 (R07406, EC 1.1.1.262). Catalysed by 4-hydroxythreonine-4-phosphate dehydrogenase: pdxA.
3-Amino-2-oxopropyl phosphate => Pyridoxine phosphate. 3-Amino-2-oxopropyl phosphate + 1-Deoxy-D-xylulose 5-phosphate <=> Pyridoxine phosphate + Orthophosphate + 2 H2O (R05838, EC 2.6.99.2). Catalysed by pyridoxine 5-phosphate synthase: HPPC_08080.
O-Phospho-4-hydroxy-L-threonine => 4-Hydroxy-L-threonine. O-Phospho-4-hydroxy-L-threonine + H2O <=> 4-Hydroxy-L-threonine + Orthophosphate (R05086, EC 4.2.3.1). Catalysed by threonine synthase: HPPC_00500.
